flavin biosynthesis I (bacteria and plants) in an organism or community that the file does not name
Subsystem of Generated by homology with MetaCyc database (JunGeng/Microbiota-D3), a genome-scale metabolic model of an organism or community that the file does not name. It holds 9 reactions and 7 genes.

reaction | equation | compartment | EC | gene rule | PMID
GTP-CYCLOHYDRO-II-RXN: GTP cyclohydrolase II | GTP + 3 H2O → 2,5-diamino-6-(5-phospho-D-ribosylamino)pyrimidin-4(3H)-one + formate + diphosphate + 2 H+ | system | 3.5.4.25 | WP_004844979.1 | -
RIBOFLAVINSYNDEAM-RXN: diaminohydroxyphosphoribosylaminopyrimidine deaminase | 2,5-diamino-6-(5-phospho-D-ribosylamino)pyrimidin-4(3H)-one + H+ + H2O → ammonium + 5-amino-6-(5-phospho-D-ribosylamino)uracil | system | 3.5.4.26 | WP_009319981.1 | -
RIBOFLAVINSYNREDUC-RXN: 5-amino-6-(5-phosphoribosylamino)uracil reductase | 5-amino-6-(5-phospho-D-ribosylamino)uracil + NADPH + H+ → 5-amino-6-(5-phospho-D-ribitylamino)uracil + NADP+ | system | 1.1.1.193 | WP_009319981.1 | -
RIBOPHOSPHAT-RXN: 5-amino-6-(5-phospho-D-ribitylamino)uracil phosphatase | 5-amino-6-(5-phospho-D-ribitylamino)uracil + H2O → 5-amino-6-(D-ribitylamino)uracil + phosphate | system | 3.1.3.104 | WP_004844909.1 or WP_009243397.1 | -
LUMAZINESYN-RXN: 6,7-dimethyl-8-ribityllumazine synthase | 5-amino-6-(D-ribitylamino)uracil + 1-deoxy-L-glycero-tetrulose 4-phosphate → 6,7-dimethyl-8-(1-D-ribityl)lumazine + H+ + phosphate + 2 H2O | system | 2.5.1.78 | WP_004844980.1 | -
RIBOFLAVIN-SYN-RXN: riboflavine synthetase;riboflavin synthase;riboflaving synthase | 2 6,7-dimethyl-8-(1-D-ribityl)lumazine + H+ → 5-amino-6-(D-ribitylamino)uracil + riboflavin | system | 2.5.1.9 | WP_004844978.1 | -
RIBOFLAVINKIN-RXN: riboflavin kinase | ATP + riboflavin → ADP + FMN + H+ | system | 2.7.1.26 | WP_004845150.1 | -
FADSYN-RXN: FAD synthetase;FMN adenylyltransferase | ATP + FMN + H+ → FAD + diphosphate | system | 2.7.7.2 | WP_004845150.1 | -
DIOHBUTANONEPSYN-RXN: 3,4-dihydroxy-2-butanone-4-phosphate synthase;3,4-dihydroxy-2-butanone 4-phosphate synthase;3,4 dihydroxy-2-butanone-4-phosphate synthase | D-ribulose 5-phosphate → 1-deoxy-L-glycero-tetrulose 4-phosphate + formate + H+ | system | 4.1.99.12 | WP_004844979.1 | -